Reactions with no subsystem in an organism or community that the file does not name (part 2 of 3)
Subsystem of MJR8396C (wtscott31/megasphaera-mjr8396c-gem), a genome-scale metabolic model of an organism or community that the file does not name. It holds 462 reactions and 85 genes.

reaction | equation | compartment | EC | gene rule | PMID
rxn05572_c0: D-glucarate transport via proton symport, reversible | H+ [extracellular space] + D-Glucarate [extracellular space] ⇌ H+ [cytosol] + D-Glucarate [cytosol] | several | 2.A.3.1.- | KQ958210_1_23 | -
rxn05582_c0: glycine transport in/out via proton symport | H+ [extracellular space] + Glycine [extracellular space] ⇌ H+ [cytosol] + Glycine [cytosol] | several | 2.A.3.1.- | KQ958145_1_45 or KQ958172_1_2 or KQ958179_1_14 or KQ958184_1_25 | -
rxn08661_c0: glycine transport in via sodium symport (periplasm) | Na+ [extracellular space] + Glycine [extracellular space] ⇌ Glycine [cytosol] + Na+ [cytosol] | several | - | KQ958145_1_45 or KQ958172_1_2 or KQ958179_1_14 or KQ958184_1_25 | -
rxn05593_c0: Myo-inositol transporter 1 | H+ [extracellular space] + L-Inositol [extracellular space] ⇌ H+ [cytosol] + L-Inositol [cytosol] | several | - | - | -
rxn08752_c0: Na+/myo-inositol symporter (periplasm) | Na+ [extracellular space] + L-Inositol [extracellular space] ⇌ Na+ [cytosol] + L-Inositol [cytosol] | several | - | - | -
rxn05595_c0: potassium irreversible transport via proton symporter | H+ [cytosol] + K+ [extracellular space] ⇌ H+ [extracellular space] + K+ [cytosol] | several | 2.A.37.-.- | KQ958153_1_13 or KQ958202_1_14 or KQ958202_1_15 | -
rxn05607_c0: maltose transport via PEP:Pyr PTS | Phosphoenolpyruvate [cytosol] + Maltose [extracellular space] → Pyruvate [cytosol] + maltose-6-phosphate [cytosol] | several | - | KQ958143_1_48 or KQ958143_1_78 | -
rxn05611_c0: D-mannose transport in via proton symport | H+ [extracellular space] + D-Mannose [extracellular space] ⇌ H+ [cytosol] + D-Mannose [cytosol] | several | - | KQ958179_1_48 | -
rxn05617_c0: mannitol transport via PEP:Pyr PTS | Phosphoenolpyruvate [cytosol] + D-Mannitol [extracellular space] → Pyruvate [cytosol] + D-mannitol-1-phosphate [cytosol] | several | - | KQ958144_1_73 | -
rxn05622_c0: Na(+)-transporting ATPase | H2O [cytosol] + ATP [cytosol] + Na+ [cytosol] → Phosphate [cytosol] + H+ [cytosol] + ADP [cytosol] + Na+ [extracellular space] | several | 3.6.3.7, 7.2.2.1, 7.2.2.3 | KQ958155_1_11 or KQ958176_1_13 or KQ958176_1_15 or KQ958179_1_11 or KQ958195_1_27 or KQ958195_1_30 or KQ958207_1_16 | -
rxn05646_c0: L-rhamnose transport via proton symport | H+ [extracellular space] + L-Rhamnose [extracellular space] ⇌ H+ [cytosol] + L-Rhamnose [cytosol] | several | - | KQ958179_1_4 or KQ958179_1_5 | -
rxn05648_c0: D-sorbitol transport in via proton symport | H+ [extracellular space] + Sorbitol [extracellular space] ⇌ H+ [cytosol] + Sorbitol [cytosol] | several | - | KQ958179_1_48 | -
rxn05649_c0: D-serine transport via proton symport | H+ [extracellular space] + D-Serine [extracellular space] ⇌ H+ [cytosol] + D-Serine [cytosol] | several | 2.A.3.1.- | KQ958145_1_45 | -
rxn05655_c0: sucrose transport via PEP:Pyr PTS | Phosphoenolpyruvate [cytosol] + Sucrose [extracellular space] → Pyruvate [cytosol] + 6-Phosphosucrose [cytosol] | several | - | KQ958198_1_37 | -
rxn05663_c0: L-tryptophan transport in via proton symport | H+ [extracellular space] + L-Tryptophan [extracellular space] ⇌ H+ [cytosol] + L-Tryptophan [cytosol] | several | 2.A.3.1.- | KQ958145_1_45 | -
rxn05671_c0: D-xylose transport in via proton symport | H+ [extracellular space] + Xylose [extracellular space] ⇌ H+ [cytosol] + Xylose [cytosol] | several | - | - | -
rxn08097_c0: L-alanine transport via ABC system (periplasm) | H2O [cytosol] + ATP [cytosol] + L-Alanine [extracellular space] → Phosphate [cytosol] + H+ [cytosol] + ADP [cytosol] + L-Alanine [cytosol] | several | 3.6.3.22 | KQ958166_1_29 or KQ958176_1_25 or KQ958198_1_17 | -
rxn08233_c0: Chloride/proton antiport | H+ [cytosol] + 2 Cl- [extracellular space] ⇌ H+ [extracellular space] + 2 Cl- [cytosol] | several | - | - | -
rxn08350_c0: D-lactate transport via proton symport (periplasm) | H+ [extracellular space] + D-Lactate [extracellular space] ⇌ H+ [cytosol] + D-Lactate [cytosol] | several | - | KQ958148_1_3 or KQ958209_1_30 | -
rxn12366_c0: transport of d-lactate [extraorganism-cytosol](secondary symport) | H+ [extracellular space] + D-Lactate [periplasm] ⇌ H+ [cytosol] + D-Lactate [cytosol] | several | - | KQ958148_1_3 or KQ958209_1_30 | -
rxn08535_c0: Fructose transport via PEP:Pyr PTS (f6p generating) (periplasm) | Phosphoenolpyruvate [cytosol] + D-Fructose [extracellular space] → Pyruvate [cytosol] + D-fructose-6-phosphate [cytosol] | several | - | KQ958161_1_96 or KQ958161_1_98 | -
rxn08578_c0: D-galactonate transport via proton symport (periplasm) | H+ [extracellular space] + D-Galactonate [extracellular space] ⇌ H+ [cytosol] + D-Galactonate [cytosol] | several | - | KQ958161_1_66 or KQ958210_1_23 | -
rxn08715_c0: Mercury (Hg+2) ABC transporter (periplasm) | H2O [cytosol] + ATP [cytosol] + Hg2+ [cytosol] → Phosphate [cytosol] + H+ [cytosol] + ADP [cytosol] + Hg2+ [extracellular space] | several | - | KQ958161_1_85 or KQ958206_1_32 or KQ958209_1_20 | -
rxn08742_c0: L-idonate transport via proton symport, reversible (periplasm) | H+ [extracellular space] + L-Idonate [extracellular space] ⇌ H+ [cytosol] + L-Idonate [cytosol] | several | 3.6.3.- | KQ958176_1_35 | -
rxn08762_c0: K(+)-importing ATPase | H2O [cytosol] + ATP [cytosol] + K+ [extracellular space] → Phosphate [cytosol] + H+ [cytosol] + ADP [cytosol] + K+ [cytosol] | several | 3.6.3.10, 3.6.3.12, 7.2.2.d | KQ958195_1_27 or KQ958195_1_30 | -
rxn08877_c0: maltotetraose transport via ABC system (periplasm) | H2O [cytosol] + ATP [cytosol] + Maltotetraose [extracellular space] → Phosphate [cytosol] + H+ [cytosol] + ADP [cytosol] + Maltotetraose [cytosol] | several | 3.6.3.18, 7.5.2.1 | KQ958206_1_92 | -
rxn08921_c0: magnesium (Mg+2) transport in/out via proton antiport (periplasm) | 2 H+ [cytosol] + Mg [extracellular space] ⇌ 2 H+ [extracellular space] + Mg [cytosol] | several | - | KQ958143_1_29 | -
rxn08924_c0: Mg2+-importing ATPase | H2O [cytosol] + ATP [cytosol] + Mg [extracellular space] → Phosphate [cytosol] + H+ [cytosol] + ADP [cytosol] + Mg [cytosol] | several | 3.6.3.2, 7.2.2.m | KQ958195_1_27 | -
rxn09673_c0: maltose transport in via proton symport | Maltose [extracellular space] + H+ [extracellular space] ⇌ H+ [cytosol] + Maltose [cytosol] | several | - | KQ958206_1_92 | -
rxn09696_c0: S-adenosylmethionine permease SAM3 | H+ [extracellular space] + S-Adenosyl-L-methionine [extracellular space] ⇌ H+ [cytosol] + S-Adenosyl-L-methionine [cytosol] | several | - | KQ958172_1_2 | -
rxn04704_c0: coproporphyrinogen-III:S-adenosyl-L-methionine oxidoreductase(decarboxylating) | 2 S-Adenosyl-L-methionine + CoproporphyrinogenIII → 2 CO2 + 2 L-Methionine + 2 5'-Deoxyadenosine + ProtoporphyrinogenIX | cytosol | 1.3.98.3 | - | -
rxn05615_c0: L-methionine transport out via proton antiport | L-Methionine [cytosol] + H+ [extracellular space] → H+ [cytosol] + L-Methionine [extracellular space] | several | - | KQ958172_1_2 or KQ958210_1_54 | -
rxn05219_c0: nonpolar-amino-acid-transporting ATPase | H2O [cytosol] + ATP [cytosol] + L-Methionine [extracellular space] → Phosphate [cytosol] + H+ [cytosol] + ADP [cytosol] + L-Methionine [cytosol] | several | 3.6.3.22 | KQ958144_1_55 or KQ958176_1_40 or KQ958198_1_27 | -
rxn09672_c0: L-methionine reversible transport via proton symport | H+ [extracellular space] + L-Methionine [extracellular space] ⇌ H+ [cytosol] + L-Methionine [cytosol] | several | - | KQ958172_1_2 or KQ958210_1_54 | -
rxn09180_c0: protoporphyrinogen oxidase (anaerobic) | 3 Fumarate + ProtoporphyrinogenIX → 3 Succinate + Protoporphyrin | cytosol | 1.3.3.4 | - | -
rxn05654_c0: Transport of succinate, extracellular | 2 H+ [extracellular space] + Succinate [extracellular space] ⇌ 2 H+ [cytosol] + Succinate [cytosol] | several | 2.A.56.-.- | KQ958161_1_66 or KQ958192_1_41 | -
rxn09270_c0: succinate transport out via proton antiport (periplasm) | Succinate [cytosol] + H+ [extracellular space] → H+ [cytosol] + Succinate [extracellular space] | several | - | KQ958161_1_66 or KQ958192_1_41 | -
rxn09272_c0: fumarate reductase complex (i.e. FRD, involved in anaerobic respiration, repressed in aerobic respiration) | Succinate + Ubiquinone-8 → Fumarate + Ubiquinol-8 | cytosol | 1.3.5.1 | - | -
rxn05561_c0: Transport of dicarboxylates, extracellular | 2 H+ [extracellular space] + Fumarate [extracellular space] ⇌ 2 H+ [cytosol] + Fumarate [cytosol] | several | 2.A.56.-.- | KQ958161_1_66 or KQ958192_1_41 | -
rxn10901_c0: FUMt3 | Fumarate [cytosol] + H+ [extracellular space] → H+ [cytosol] + Fumarate [extracellular space] | several | - | KQ958161_1_66 or KQ958192_1_41 | -
rxn12423_c0: transport of fumarate [extraorganism-cytosol](secondary symport) | H+ [extracellular space] + Fumarate [periplasm] ⇌ H+ [cytosol] + Fumarate [cytosol] | several | - | KQ958161_1_66 or KQ958192_1_41 | -
rxn08527_c0: fumarate reductase | Fumarate + Menaquinol 8 → Succinate + Menaquinone 8 | cytosol | 1.3.5.1 | - | -
rxn08528_c0: fumarate reductase | Fumarate + 2-Demethylmenaquinol 8 → Succinate + 2-Demethylmenaquinone 8 | cytosol | 1.3.5.1 | - | -
rxn00224_c0: protoheme ferro-lyase (protoporphyrin-forming) | Fe2+ + Protoporphyrin ⇌ 2 H+ + Heme | cytosol | 4.99.1.1 | - | -
rxn09115_c0: heme-transporting ATPase | H2O [cytosol] + ATP [cytosol] + Heme [cytosol] → Phosphate [cytosol] + H+ [cytosol] + ADP [cytosol] + Heme [extracellular space] | several | 3.6.3.41 | - | -
rxn05148_c0: Heme transport via ABC system | H2O [cytosol] + ATP [cytosol] + Heme [extracellular space] → Phosphate [cytosol] + H+ [cytosol] + ADP [cytosol] + Heme [cytosol] | several | - | - | -
rxn39250_c0: 5-deoxyadenosine phosphorylase | Phosphate + 5'-Deoxyadenosine → Adenine + 5-Deoxyribose-1-phosphate | cytosol | 2.4.2.28 | - | -
rxn00139_c0: AMP:diphosphate phospho-D-ribosyltransferase | PRPP + Adenine → PPi + H+ + AMP | cytosol | 2.4.2.8 | - | -
rxn01021_c0: Methylthioadenosine methylthioribohydrolase | H2O + 5-Methylthioadenosine ⇌ Adenine + 5-Methylthio-D-ribose | cytosol | 3.2.2.9 | - | -
rxn05481_c0: 5-Methylthio-D-ribose transport in/out via proton symport | H+ [extracellular space] + 5-Methylthio-D-ribose [extracellular space] ⇌ H+ [cytosol] + 5-Methylthio-D-ribose [cytosol] | several | - | - | -
rxn08130_c0: S-adenosylmethione:2-demthylmenaquinole methyltransferase (menaquinone 8) | S-Adenosyl-L-methionine + 2-Demethylmenaquinol 8 → H+ + S-Adenosyl-homocysteine + Menaquinol 8 | cytosol | 2.1.1.163 | - | -
rxn04051_c0: precorrin-6Y C5,15-methyltransferase (decarboxylating) | 2 S-Adenosyl-L-methionine + Cobalt-precorrin 6B ⇌ H+ + CO2 + 2 S-Adenosyl-homocysteine + Cobalt-precorrin 8 | cytosol | 2.1.1.132 | - | -
rxn04052_c0: precorrin-8X methylmutase | Cobalt-precorrin 8 → Cobyrinate | cytosol | 5.4.99.61 | - | -
rxn04046_c0: Cobalt-precorrin-2 C(20)-methyltransferase | S-Adenosyl-L-methionine + Cobalt-precorrin 2 → H+ + S-Adenosyl-homocysteine + Cobalt-precorrin 3 | cytosol | 2.1.1.151 | - | -
rxn04048_c0: cobalt-precorrin-4 methyltransferase | S-Adenosyl-L-methionine + Cobalt-precorrin 4 → H+ + S-Adenosyl-homocysteine + Cobalt-precorrin 5 | cytosol | 2.1.1.133 | - | -
rxn07588_c0: rxn07588 | S-Adenosyl-L-methionine + Cobalt-precorrin 6B → CO2 + S-Adenosyl-homocysteine + Cobalt-precorrin 7 | cytosol | 2.1.1.132 | - | -
rxn10344_c0: Lead (Pb+2) ABC transporter | H2O [cytosol] + ATP [cytosol] + Pb [cytosol] → Phosphate [cytosol] + H+ [cytosol] + ADP [cytosol] + Pb [extracellular space] | several | - | KQ958161_1_85 or KQ958206_1_32 or KQ958209_1_20 | -
rxn10558_c0: H+/K+ gastric/non-gastric P-ATPase and ABC ATPase | H2O [cytosol] + ATP [cytosol] + K+ [extracellular space] → Phosphate [cytosol] + ADP [cytosol] + H+ [extracellular space] + K+ [cytosol] | several | - | KQ958195_1_27 or KQ958195_1_30 | -
rxn10578_c0: Na+/K+-exchanging ATPase | H2O [cytosol] + ATP [cytosol] + Na+ [cytosol] + K+ [extracellular space] → Phosphate [cytosol] + H+ [cytosol] + ADP [cytosol] + Na+ [extracellular space] + K+ [cytosol] | several | - | KQ958195_1_27 or KQ958195_1_30 | -
rxn10820_c0: potassium sodium antiporter | Na+ [extracellular space] + K+ [cytosol] ⇌ Na+ [cytosol] + K+ [extracellular space] | several | - | KQ958153_1_13 or KQ958202_1_14 or KQ958202_1_15 | -
rxn10822_c0: L-arabinose transport via ABC system | H2O [cytosol] + ATP [cytosol] + D-Arabinose [extracellular space] → Phosphate [cytosol] + H+ [cytosol] + ADP [cytosol] + D-Arabinose [cytosol] | several | - | - | -
rxn12574_c0: D-Arabinose transport via proton symport | H+ [extracellular space] + D-Arabinose [extracellular space] ⇌ H+ [cytosol] + D-Arabinose [cytosol] | several | - | KQ958145_1_47 or KQ958179_1_48 | -
rxn10862_c0: ATP phosphohydrolase (polar-amino-acid-importing) | H2O [cytosol] + ATP [cytosol] + Glycine [extracellular space] → Phosphate [cytosol] + H+ [cytosol] + ADP [cytosol] + Glycine [cytosol] | several | 3.6.3.21 | KQ958201_1_11 | -
rxn10883_c0: ATP phosphohydrolase (polar-amino-acid-importing) | H2O [cytosol] + ATP [cytosol] + L-Serine [extracellular space] → Phosphate [cytosol] + H+ [cytosol] + ADP [cytosol] + L-Serine [cytosol] | several | 3.6.3.21 | KQ958166_1_29 or KQ958176_1_25 or KQ958198_1_17 | -
rxn11140_c0: rxn11140 | H2O [cytosol] + ATP [cytosol] + Maltodextrin [extracellular space] → Phosphate [cytosol] + H+ [cytosol] + ADP [cytosol] + Maltodextrin [cytosol] | several | - | KQ958205_1_9 or KQ958206_1_92 | -
rxn12365_c0: transport of lactate [extraorganism-cytosol](secondary symport) | H+ [extracellular space] + L-Lactate [periplasm] ⇌ H+ [cytosol] + L-Lactate [cytosol] | several | - | KQ958148_1_3 or KQ958209_1_30 | -
rxn05602_c0: L-lactate reversible transport via proton symport | H+ [extracellular space] + L-Lactate [extracellular space] ⇌ H+ [cytosol] + L-Lactate [cytosol] | several | - | KQ958148_1_3 or KQ958209_1_30 | -
rxn10818_c0: L-lactate transport out via proton antiport | L-Lactate [cytosol] + H+ [extracellular space] → H+ [cytosol] + L-Lactate [extracellular space] | several | - | KQ958148_1_3 or KQ958209_1_30 | -
rxn12431_c0: transport of no3- [extraorganism-cytosol](secondary symport) | H+ [extracellular space] + Nitrate [periplasm] ⇌ H+ [cytosol] + Nitrate [cytosol] | several | - | KQ958210_1_28 | -
rxn05627_c0: nitrate transport in via proton symport | H+ [extracellular space] + Nitrate [extracellular space] ⇌ H+ [cytosol] + Nitrate [cytosol] | several | - | KQ958210_1_28 | -
rxn10977_c0: NO3t3 | H+ [extracellular space] + Nitrate [cytosol] → H+ [cytosol] + Nitrate [extracellular space] | several | - | KQ958210_1_28 | -
rxn12435_c0: transport of benzoate [periplasm-cytosol](secondary symport) irreversible | H+ [extracellular space] + Benzoate [extracellular space] ⇌ H+ [cytosol] + Benzoate [cytosol] | several | - | KQ958192_1_41 | -
rxn12459_c0: transport of l-tyrosine [extraorganism-cytosol](secondary symport) | H+ [extracellular space] + L-Tyrosine [periplasm] ⇌ H+ [cytosol] + L-Tyrosine [cytosol] | several | - | KQ958145_1_45 | -
rxn05301_c0: TYRt6 | H+ [extracellular space] + L-Tyrosine [extracellular space] ⇌ H+ [cytosol] + L-Tyrosine [cytosol] | several | 2.A.3.1.- | KQ958145_1_45 | -
rxn13411_c0: L-tyrosine transport in via proton antiport (vacuolar) | L-Tyrosine [cytosol] + H+ [extracellular space] → H+ [cytosol] + L-Tyrosine [extracellular space] | several | - | KQ958145_1_45 | -
rxn12504_c0: transport of fe+2 [extraorganism-cytosol](secondary symport) | H+ [extracellular space] + Fe2+ [periplasm] → H+ [cytosol] + Fe2+ [cytosol] | several | - | KQ958143_1_29 | -
rxn08473_c0: Transport of Fe2+ | H+ [extracellular space] + Fe2+ [extracellular space] ⇌ H+ [cytosol] + Fe2+ [cytosol] | several | - | KQ958143_1_29 | -
rxn08474_c0: iron (Fe+2) transport out via proton antiport (periplasm) | H+ [extracellular space] + Fe2+ [cytosol] → H+ [cytosol] + Fe2+ [extracellular space] | several | - | KQ958143_1_29 | -
rxn05555_c0: iron (II) transport via ABC system | H2O [cytosol] + ATP [cytosol] + Fe2+ [extracellular space] → Phosphate [cytosol] + H+ [cytosol] + ADP [cytosol] + Fe2+ [cytosol] | several | - | KQ958151_1_25 or KQ958161_1_85 or KQ958192_1_34 | -
rxn02056_c0: S-Adenosyl-L-methionine:uroporphyrin-III C-methyltransferase | Fe2+ + Sirohydrochlorin → 2 H+ + Siroheme | cytosol | 4.99.1.4 | - | -
rxn12529_c0: Glycerol transport via proton symport | H+ [extracellular space] + Glycerol [extracellular space] → H+ [cytosol] + Glycerol [cytosol] | several | - | - | -
rxn12532_c0: Xylitol transport via proton symport | H+ [extracellular space] + Xylitol [extracellular space] ⇌ H+ [cytosol] + Xylitol [cytosol] | several | - | KQ958179_1_48 | -
rxn04064_c0: xylitol:NAD oxidoreductase | NAD + Xylitol ⇌ H+ + NADH + L-Lyxulose | cytosol | 1.1.1.9 | - | -
rxn12554_c0: Taurine transport via proton symport | H+ [extracellular space] + Taurine [extracellular space] ⇌ H+ [cytosol] + Taurine [cytosol] | several | - | KQ958161_1_66 | -
rxn12562_c0: Itaconate transport via proton symport | 2 H+ [extracellular space] + Itaconate [extracellular space] ⇌ 2 H+ [cytosol] + Itaconate [cytosol] | several | - | KQ958161_1_66 or KQ958192_1_41 | -
rxn12587_c0: Mannitol transport via proton symport | H+ [extracellular space] + D-Mannitol [extracellular space] ⇌ H+ [cytosol] + D-Mannitol [cytosol] | several | - | KQ958179_1_48 | -
rxn12597_c0: Agmatine transport via proton antiport | Agmatine [cytosol] + 2 H+ [extracellular space] → 2 H+ [cytosol] + Agmatine [extracellular space] | several | - | KQ958188_1_34 | -
rxn12598_c0: Cellobiose transport via proton symport | H+ [extracellular space] + CELB [extracellular space] ⇌ H+ [cytosol] + CELB [cytosol] | several | - | KQ958206_1_183 | -
rxn12615_c0: Oxalate transport via proton symport | 2 H+ [extracellular space] + Oxalate [extracellular space] ⇌ 2 H+ [cytosol] + Oxalate [cytosol] | several | - | KQ958161_1_101 | -
rxn27362_c0: oxalate formate antiporter | Formate [cytosol] + H+ [extracellular space] + Oxalate [extracellular space] ⇌ H+ [cytosol] + Oxalate [cytosol] + Formate [extracellular space] | several | - | KQ958161_1_101 | -
rxn05559_c0: formate transport in via proton symport | H+ [extracellular space] + Formate [extracellular space] ⇌ H+ [cytosol] + Formate [cytosol] | several | - | KQ958161_1_101 | -
rxn10860_c0: formate transport out via proton antiport | Formate [cytosol] + H+ [extracellular space] → H+ [cytosol] + Formate [extracellular space] | several | - | KQ958161_1_101 | -
rxn04784_c0: 5-formaminoimidazole-4-carboxamide-1-beta-D-ribofuranosyl 5'-monophosphate synthetase | ATP + Formate + AICAR → Phosphate + ADP + FAICAR | cytosol | 6.3.4.-, 6.3.4.23 | - | -
rxn00832_c0: IMP 1,2-hydrolase (decyclizing) | H2O + IMP ⇌ FAICAR | cytosol | 2.1.2.3, 3.5.4.10 | - | -
rxn90072_c0: formate dehydrogenase (hydrogenase) | H+ + Formate → CO2 + H2 | cytosol | 1.17.98.4 | - | -
rxn08691_c0: hydrogen transport via diffusion (extracellular to periplasm) | H2 [cytosol] ⇌ H2 [extracellular space] | several | - | - | -
rxn13753_c0: NADH-Ubiquinone Oxidoreductase (Na+ translocating) | H+ [cytosol] + NADH [cytosol] + 2 Na+ [cytosol] + Ubiquinone-8 [cytosol] → NAD [cytosol] + 2 Na+ [extracellular space] + Ubiquinol-8 [cytosol] | several | - | KQ958143_1_21 or KQ958145_1_19 or KQ958151_1_13 or KQ958153_1_13 or KQ958161_1_66 or KQ958161_1_91 or KQ958172_1_27 or KQ958176_1_42 or KQ958176_1_69 or KQ958179_1_14 or KQ958184_1_25 or KQ958186_1_7 or KQ958202_1_15 or KQ958203_1_83 | -
rxn13794_c0: 4-Aminobutyrate transport via ABC system | H2O [cytosol] + ATP [cytosol] + GABA [extracellular space] → Phosphate [cytosol] + H+ [cytosol] + ADP [cytosol] + GABA [cytosol] | several | - | KQ958206_1_92 | -
rxn13849_c0: D-mannose transport via ABC system | H2O [cytosol] + ATP [cytosol] + D-Mannose [extracellular space] → Phosphate [cytosol] + H+ [cytosol] + ADP [cytosol] + D-Mannose [cytosol] | several | - | KQ958179_1_6 or KQ958179_1_7 | -
rxn13853_c0: D-mannitol transport via ABC system | H2O [cytosol] + ATP [cytosol] + D-Mannitol [extracellular space] → Phosphate [cytosol] + H+ [cytosol] + ADP [cytosol] + D-Mannitol [cytosol] | several | - | KQ958206_1_92 | -
rxn29736_c0: TRANS-RXNAVI-26716.ce | GTP [cytosol] + H+ [extracellular space] → H+ [cytosol] + GTP [extracellular space] | several | - | KQ958156_1_1 | -
rxn43262_c0: Deoxycholate transporter | H+ [cytosol] + Deoxycholate [cytosol] ⇌ H+ [extracellular space] + Deoxycholate [extracellular space] | several | - | KQ958153_1_67 | -
rxn90019_c0: folate ABC transporter | H2O [cytosol] + ATP [cytosol] + Folate [extracellular space] → Phosphate [cytosol] + H+ [cytosol] + ADP [cytosol] + Folate [cytosol] | several | - | KQ958151_1_53 or KQ958151_1_54 | -
rxn90101_c0: putative sulfoquinovose transporter | H+ [extracellular space] + 6-deoxy-6-sulfo-D-glucopyranose [extracellular space] ⇌ H+ [cytosol] + 6-deoxy-6-sulfo-D-glucopyranose [cytosol] | several | - | KQ958161_1_52 | -
rxn90102_c0: DHPS transporter | H+ [extracellular space] + (S)-2,3-Dihydroxypropane-1-sulfonate-e0 [extracellular space] ⇌ H+ [cytosol] + (S)-2,3-Dihydroxypropane-1-sulfonate-c0 [cytosol] | several | - | KQ958161_1_52 | -
rxn05319_c0: H2Ot5 | H2O [extracellular space] ⇌ H2O [cytosol] | several | - | - | -
rxn05467_c0: CO2 transporter via diffusion | CO2 [extracellular space] ⇌ CO2 [cytosol] | several | - | - | -
rxn05468_c0: O2 transport via diffusion | O2 [extracellular space] ⇌ O2 [cytosol] | several | - | - | -
rxn05634_c0: propionate transp or t in via proton symp or t | H+ [extracellular space] + Propionate [extracellular space] ⇌ H+ [cytosol] + Propionate [cytosol] | several | 2.A.20.-.- | - | -
rxn05667_c0: Urea transport via facilitate diffusion | Urea [extracellular space] ⇌ Urea [cytosol] | several | - | - | -
rxn12897_c0: Urea carboxylase | H2O + CO2 + ATP + Urea → Phosphate + 2 H+ + ADP + Allophanate | cytosol | 6.3.4.6 | - | -
rxn07919_c0: (R)-Propane-1,2-diol transport via diffusion (extracellular to periplasm) | (R)-1,2-Propanediol [cytosol] ⇌ (R)-1,2-Propanediol [extracellular space] | several | - | - | -
rxn07921_c0: (S)-Propane-1,2-diol transport via diffusion (extracellular to periplasm) | 1,2-Propanediol [cytosol] ⇌ 1,2-Propanediol [extracellular space] | several | - | - | -
rxn08276_c0: Cyanide transport via diffusion (extracellular to periplasm) | HCN [cytosol] ⇌ HCN [extracellular space] | several | - | - | -
rxn08358_c0: Dimethyl sulfoxide transport via diffusion (extracellular to periplasm) | DMSO [cytosol] ⇌ DMSO [extracellular space] | several | - | - | -
rxn08359_c0: Dimethyl sulfide transport via diffusion (extracellular to periplasm) | Methyl sulfide [cytosol] ⇌ Methyl sulfide [extracellular space] | several | - | - | -
rxn08635_c0: Glyceraldehyde transport via diffusion (extracellular to periplasm) | D-Glyceraldehyde [cytosol] ⇌ D-Glyceraldehyde [extracellular space] | several | - | - | -
rxn08685_c0: hydrogen peroxide transport via diffusion (external) | H2O2 [cytosol] ⇌ H2O2 [extracellular space] | several | - | - | -
rxn08751_c0: Indole transport via diffusion (extracellular to periplasm) | indol [cytosol] ⇌ indol [extracellular space] | several | - | - | -
rxn08956_c0: molybdate transport via diffusion (extracellular to periplasm) | Molybdate [cytosol] ⇌ Molybdate [extracellular space] | several | - | - | -
rxn08966_c0: nitrious oxide transport via diffusion (extracellular to periplasm) | Nitrous oxide [cytosol] ⇌ Nitrous oxide [extracellular space] | several | - | - | -
rxn09008_c0: nitric oxide transport via diffusion (extracellular to periplasm) | NO [cytosol] ⇌ NO [extracellular space] | several | - | - | -
rxn09169_c0: propanal transport via diffusion (extracellular to periplasm) | Propanal [cytosol] ⇌ Propanal [extracellular space] | several | - | - | -
rxn09317_c0: Trimethylamine N-oxide transport via diffusion (extracellular to periplasm) | (CH3)3NO [cytosol] ⇌ (CH3)3NO [extracellular space] | several | - | - | -
rxn10470_c0: Methanethiol Transport | MTTL [extracellular space] ⇌ MTTL [cytosol] | several | - | - | -
rxn10471_c0: Methane Transport | Methane [extracellular space] ⇌ Methane [cytosol] | several | - | - | -
rxn10480_c0: CO transporter via diffusion | H+ [extracellular space] + CO [cytosol] ⇌ H+ [cytosol] + CO [extracellular space] | several | - | - | -
rxn10570_c0: Methanol diffusion | Methanol [extracellular space] ⇌ Methanol [cytosol] | several | - | - | -
rxn00430_c0: methanol:NAD+ oxidoreductase | NAD + Methanol ⇌ H+ + NADH + Formaldehyde | cytosol | 1.1.1.244 | - | -
rxn08461_c0: formaldehyde transport via diffusion (extracellular to periplasm) | Formaldehyde [cytosol] ⇌ Formaldehyde [extracellular space] | several | - | - | -
rxn10577_c0: Nitrogen exchange, diffusion | N2 [extracellular space] ⇌ N2 [cytosol] | several | - | - | -
rxn31154_c0: Ex16 | hn [extracellular space] ⇌ hn [cytosol] | several | - | - | -
rxn39175_c0: TrnRxn_cpd03662 | n-Butanol [cytosol] ⇌ n-Butanol [extracellular space] | several | - | - | -
rxn90022_c0: Acetone diffusion | Acetone [cytosol] ⇌ Acetone [extracellular space] | several | - | - | -
rxn90023_c0 | 1,3-Propanediol [cytosol] ⇌ 1,3-Propanediol [extracellular space] | several | - | - | -
rxn90147_c0: skatole diffusion | Skatole [extracellular space] ⇌ Skatole [cytosol] | several | - | - | -
rxn05683_c0: Butyrate transport via proton symport, reversible | H+ [extracellular space] + Butyrate [extracellular space] ⇌ H+ [cytosol] + Butyrate [cytosol] | several | - | - | -
rxn00102_c0: carbonate hydro-lyase (carbon-dioxide-forming) | H+ + H2CO3 ⇌ H2O + CO2 | cytosol | 4.2.1.1 | - | -
rxn00299_c0: GTP 7,8-8,9-dihydrolase | H2O + GTP → 2 H+ + Formate + 7,8-Dihydroneopterin 3'-triphosphate | cytosol | 3.5.4.16 | - | -
rxn03167_c0: 2-Amino-4-hydroxy-6-(erythro-1,2,3-trihydroxypropyl) dihydropteridine triphosphate phosphohydrolase (alkaline optimum) | 3 H2O + 7,8-Dihydroneopterin 3'-triphosphate → 3 Phosphate + 2 H+ + Dihydroneopterin | cytosol | 3.1.3.1 | - | -
rxn02504_c0: 2-amino-4-hydroxy-6-(D-erythro-1,2,3-trihydroxypropyl)-7,8-dihydropteridine glycolaldehyde-lyase | Dihydroneopterin → Glycolaldehyde + 6-hydroxymethyl dihydropterin | cytosol | 4.1.2.25 | - | -
rxn01207_c0: 4-methyl-2-oxopentanoate:NAD+ oxidoreductase (CoA-mehtylpropanoylating) | NAD + CoA + 4MOP → CO2 + NADH + Isovaleryl-CoA | cytosol | 1.2.1.25 | - | -
rxn05275_c0: b-ketoacyl synthetase (Iso-C17:0) | 17 H+ + 12 NADPH + 6 Malonyl-CoA + Isovaleryl-CoA → 5 H2O + 6 CO2 + 12 NADP + 7 CoA + fa11 | cytosol | - | - | -
rxn05252_c0: FACOAL170(ISO) | ATP + CoA + fa11 → PPi + AMP + fa11coa | cytosol | 6.2.1.3 | - | -
rxn01256_c0: Chorismate pyruvatemutase | Chorismate → Prephenate | cytosol | 5.4.99.5 | - | -
rxn01000_c0: prephenate hydro-lyase (decarboxylating; phenylpyruvate-forming) | H+ + Prephenate → H2O + CO2 + Phenylpyruvate | cytosol | 4.2.1.51 | - | -
rxn01003_c0: phenylpyruvate carboxy-lyase (phenylacetaldehyde-forming) | H+ + Phenylpyruvate → CO2 + alpha-Tolualdehyde | cytosol | 4.1.1.43 | - | -
rxn01268_c0: Prephenate:NAD+ oxidoreductase(decarboxylating) | NAD + Prephenate → CO2 + NADH + p-hydroxyphenylpyruvate | cytosol | 1.3.1.12 | - | -
rxn02395_c0: (R)-3-(4-hydroxyphenyl)lactate:NADP+ 2-oxidoreductase | NADP + (R)-3-(4-Hydroxyphenyl)lactate ⇌ H+ + NADPH + p-hydroxyphenylpyruvate | cytosol | 1.1.1.110 | - | -
rxn01258_c0: Chorismate hydroxymutase | Chorismate ⇌ Isochorismate | cytosol | 5.4.4.2 | - | -
rxn04675_c0: menaquinone biosynthesis protein-related | H+ + 2-Oxoglutarate + Isochorismate → CO2 + Pyruvate + SHCHC | cytosol | 2.5.1.64, 4.1.1.71, 4.1.3.- | - | -
rxn02832_c0: (1R,6R)-6-hydroxy-2-succinylcyclohexa-2,4-diene-1-carboxylate hydrolyase (2-succinylbenzoate-forming) | SHCHC → H2O + Succinylbenzoate | cytosol | 4.2.1.113 | - | -
rxn02831_c0: O-Succinylbenzoate:CoA ligase (AMP-forming) | ATP + CoA + Succinylbenzoate → PPi + H+ + AMP + Succinylbenzoyl-CoA | cytosol | 6.2.1.26 | - | -
rxn02898_c0: O-Succinylbenzoyl-CoA 1,4-dihydroxy-2-naphthoate-lyase | Succinylbenzoyl-CoA → CoA + 1-4-Dihydroxy-2-naphthoate | cytosol | 4.1.3.36 | - | -
rxn08333_c0: 1,4-dihydroxy-2-naphthoate octaprenyltransferase | 1-4-Dihydroxy-2-naphthoate + Farnesylfarnesylgeraniol → PPi + CO2 + 2-Demethylmenaquinol 8 | cytosol | 2.5.1.74 | - | -
rxn01280_c0: (R)-Glycerate:NAD+ oxidoreductase | H+ + Tartronate semialdehyde + NADH → NAD + Glycerate | cytosol | 1.1.1.60 | - | -
rxn01513_c0: ATP:dTMP phosphotransferase | H+ + ATP + dTMP ⇌ ADP + dTDP | cytosol | 2.7.4.13, 2.7.4.12 | - | -
rxn01512_c0: ATP:dTDP phosphotransferase | ATP + dTDP ⇌ ADP + TTP | cytosol | 2.7.4.6 | - | -
rxn02000_c0: dTDP-4-dehydro-6-deoxy-D-glucose 3,5-epimerase | dTDP-4-oxo-6-deoxy-D-glucose ⇌ dTDP-4-oxo-L-rhamnose | cytosol | 5.1.3.13 | - | -
rxn02003_c0: dTDP-6-deoxy-L-mannose:NADP+ 4-oxidoreductase | NADP + dTDP-rhamnose ⇌ H+ + NADPH + dTDP-4-oxo-L-rhamnose | cytosol | 1.1.1.133 | - | -
rxn02155_c0: ATP:nicotinamide-nucleotide adenylyltransferase | ATP + Nicotinate ribonucleotide ⇌ PPi + Deamido-NAD | cytosol | 2.7.7.18 | - | -
rxn00138_c0: deamido-NAD+:ammonia ligase (AMP-forming) | NH3 + ATP + Deamido-NAD → PPi + 2 H+ + NAD + AMP | cytosol | 6.3.5.1 | - | -